# Metabolic pathways - Ectopseudomonas khazarica (part 9 of 9)
KEGG pathway pkh01100
Organism: Ectopseudomonas khazarica (Prokaryotes > Bacteria > other Gammaproteobacteria > Ectopseudomonas)
The steps and any description are KEGG's general ones. This genome's genes are matched to them by orthology.
Only part of this genome's gene assignments is listed here.

Further reactions
  Cardiolipin <=> Phosphatidylglycerol. 2 Phosphatidylglycerol <=> Cardiolipin + Glycerol (R07390, EC 2.7.8.-). Catalysed by cardiolipin synthase A/B: cls (JLK41_24980).
  D-Glucose 6-phosphate <=> D-Glucose. ATP + D-Glucose <=> ADP + D-Glucose 6-phosphate (R00299, EC 2.7.1.2). Catalysed by glucokinase: JLK41_12970, JLK41_17545.
  D-Glucose 6-phosphate <=> D-Fructose 6-phosphate (R00771, EC 5.3.1.9). Catalysed by glucose-6-phosphate isomerase: pgi.
  Glutathione <=> Cys-Gly. Glutathione + H2O <=> Cys-Gly + L-Glutamate (R00494, EC 3.4.19.13). Catalysed by gamma-glutamyltranspeptidase / glutathione hydrolase: ggt (JLK41_22825).
  Cys-Gly <=> Glycine + L-Cysteine. Cys-Gly + H2O <=> L-Cysteine + Glycine (R00899, EC 3.4.11.1, 3.4.11.2). Catalysed by leucyl aminopeptidase: JLK41_19350; aminopeptidase N: pepN (JLK41_16775).
  Glutathione <=> (5-L-Glutamyl)-L-amino acid. Glutathione + L-Amino acid <=> Cys-Gly + (5-L-Glutamyl)-L-amino acid (R01262, EC 2.3.2.2). Catalysed by gamma-glutamyltranspeptidase / glutathione hydrolase: ggt.
  Glutathione <=> R-S-Glutathione. RX + Glutathione <=> Halide + R-S-Glutathione (R03522, EC 2.5.1.18). Catalysed by glutathione S-transferase: JLK41_04915, JLK41_10460, JLK41_11075, JLK41_14405.
  R-S-Glutathione <=> R-S-Cysteinylglycine. R-S-Glutathione + H2O <=> R-S-Cysteinylglycine + L-Glutamate (R03916, EC 2.3.2.2). Catalysed by gamma-glutamyltranspeptidase / glutathione hydrolase: ggt.
  R-S-Cysteinylglycine <=> S-Substituted L-cysteine. R-S-Cysteinylglycine + H2O <=> S-Substituted L-cysteine + Glycine (R04951, EC 3.4.11.1, 3.4.11.2). Catalysed by leucyl aminopeptidase: JLK41_19350; aminopeptidase N: pepN.
  Glutathione disulfide <=> Glutathione. 2 Glutathione + NADP+ <=> Glutathione disulfide + NADPH + H+ (R00115, EC 1.8.1.7). Catalysed by glutathione reductase (NADPH): gorA (JLK41_13320).
  Glutathione disulfide <=> Glutathione. Hydrogen peroxide + 2 Glutathione <=> Glutathione disulfide + 2 H2O (R00274, EC 1.11.1.9). Catalysed by glutathione peroxidase: JLK41_09535, JLK41_15605, JLK41_20165.
  Nitroalkane <=> Nitrite. Ethylnitronate + Oxygen + Reduced FMN <=> Acetaldehyde + Nitrite + FMN + H2O (R00025, EC 1.13.12.16). Catalysed by nitronate monooxygenase: JLK41_02725, JLK41_21810.
  Peptide <=> L-Proline. Peptide + H2O <=> L-Proline + Peptide (R00135, EC 3.4.11.5). Catalysed by proline iminopeptidase: pip (JLK41_02440).
  4-Hydroxy-2-oxoglutarate <=> Glyoxylate. 4-Hydroxy-2-oxoglutarate <=> Pyruvate + Glyoxylate (R00470, EC 4.1.3.42). Catalysed by 2-dehydro-3-deoxyphosphogluconate aldolase / (4S)-4-hydroxy-2-oxoglutarate aldolase: JLK41_13055, JLK41_13165, JLK41_17750.
  L-Asparagine <=> L-Aspartate. L-Asparagine + H2O <=> L-Aspartate + Ammonia (R00485, EC 3.5.1.1). Catalysed by L-asparaginase: JLK41_00525.
  Formamide <=> Ammonia. Formamide + H2O <=> Formate + Ammonia (R00524, EC 3.5.1.49). Catalysed by formamidase: JLK41_04240.
  L-Asparagine <=> L-Aspartate. ATP + L-Aspartate + L-Glutamine + H2O <=> AMP + Diphosphate + L-Asparagine + L-Glutamate (R00578, EC 6.3.5.4). Catalysed by asparagine synthase (glutamine-hydrolysing): asnB (JLK41_12665), JLK41_16865.
  ITP <=> IMP. ITP + H2O <=> IMP + Diphosphate (R00720, EC 3.6.1.66). Catalysed by XTP/dITP diphosphohydrolase: rdgB; nucleoside triphosphate diphosphatase: mazG.
  ITP <=> IDP. ATP + IDP <=> ADP + ITP (R00722, EC 2.7.4.6). Catalysed by nucleoside-diphosphate kinase: ndk.
  Ethanol <=> Acetaldehyde. Ethanol + NADP+ <=> Acetaldehyde + NADPH + H+ (R00746, EC 1.1.1.2). Catalysed by alcohol/geraniol dehydrogenase (NADP+): JLK41_20850.
  Ethanol <=> Acetaldehyde. Ethanol + NAD+ <=> Acetaldehyde + NADH + H+ (R00754, EC 1.1.1.1). Catalysed by alcohol dehydrogenase: JLK41_01005; S-(hydroxymethyl)glutathione dehydrogenase / alcohol dehydrogenase: JLK41_17180; alcohol dehydrogenase, propanol-preferring: adhP.
  Mannitol <=> D-Fructose. Mannitol + NAD+ <=> D-Fructose + NADH + H+ (R00868, EC 1.1.1.67). Catalysed by mannitol 2-dehydrogenase: JLK41_24555.
  Dolichyl phosphate D-mannose <=> GDP-mannose + Dolichyl phosphate. GDP-mannose + Dolichyl phosphate <=> GDP + Dolichyl phosphate D-mannose (R01009, EC 2.4.1.83). Catalysed by dolichol-phosphate mannosyltransferase: JLK41_03065.
  ADP-ribose <=> D-Ribose 5-phosphate. ADP-ribose + H2O <=> AMP + D-Ribose 5-phosphate (R01054, EC 3.6.1.13, 3.6.1.-). Catalysed by ADP-ribose diphosphatase: JLK41_02935; ADP compounds hydrolase: nudE (JLK41_01905).
  2-Oxosuccinamate <=> Oxaloacetate. 2-Oxosuccinamate + H2O <=> Oxaloacetate + Ammonia (R00348, EC 3.5.1.3). Catalysed by omega-amidase: JLK41_19175.
  Acyl-[acyl-carrier protein] <=> trans-2,3-Dehydroacyl-[acyl-carrier protein]. Acyl-[acyl-carrier protein] + NADP+ <=> trans-2,3-Dehydroacyl-[acyl-carrier protein] + NADPH + H+ (R01404, EC 1.3.1.10). Catalysed by enoyl-[acyl-carrier protein] reductase I: JLK41_10985.
  5-Methylcytosine <=> Thymine. 5-Methylcytosine + H2O <=> Thymine + Ammonia (R01411, EC 3.5.4.1). Catalysed by cytosine/creatinine deaminase: codA.
  Cob(I)alamin <=> Cobamide coenzyme. ATP + Cob(I)alamin <=> Triphosphate + Cobamide coenzyme (R01492, EC 2.5.1.17). Catalysed by cob(I)alamin adenosyltransferase: JLK41_04925; cob(I)alamin adenosyltransferase: cobO.
  2-Amino-2-deoxy-D-gluconate <=> 2-Dehydro-3-deoxy-D-gluconate. 2-Amino-2-deoxy-D-gluconate <=> 2-Dehydro-3-deoxy-D-gluconate + Ammonia (R01544, EC 4.3.1.9). Catalysed by glucosaminate ammonia-lyase: trxB (JLK41_05140).
  Deoxycytidine <=> dCMP. dCMP + H2O <=> Deoxycytidine + Orthophosphate (R01664, EC 3.1.3.5, 3.1.3.89). Catalysed by 5'-nucleotidase: JLK41_13910; 5'/3'-nucleotidase: surE; 5'-nucleotidase: JLK41_08960; 5'-nucleotidase / UDP-sugar diphosphatase: JLK41_05260.
  Pyridoxal <=> Pyridoxamine. Pyridoxamine + H2O + Oxygen <=> Pyridoxal + Ammonia + Hydrogen peroxide (R01710, EC 1.4.3.5). Catalysed by pyridoxamine 5'-phosphate oxidase: pdxH.
  Pyridoxal <=> Pyridoxine. Pyridoxine + Oxygen <=> Pyridoxal + Hydrogen peroxide (R01711, EC 1.4.3.5). Catalysed by pyridoxamine 5'-phosphate oxidase: pdxH.
  (R)-S-Lactoylglutathione <=> (R)-Lactate. (R)-S-Lactoylglutathione + H2O <=> Glutathione + (R)-Lactate (R01736, EC 3.1.2.6). Catalysed by hydroxyacylglutathione hydrolase: gloB (JLK41_11025), JLK41_20215.
  O-Acetyl-L-homoserine <=> L-Homoserine. Acetyl-CoA + L-Homoserine <=> CoA + O-Acetyl-L-homoserine (R01776, EC 2.3.1.31). Catalysed by homoserine O-acetyltransferase/O-succinyltransferase: JLK41_22685.
  Nicotinamide-beta-riboside <=> Nicotinamide D-ribonucleotide. Nicotinamide D-ribonucleotide + H2O <=> Nicotinamide-beta-riboside + Orthophosphate (R02323, EC 3.1.3.5). Catalysed by 5'-nucleotidase: JLK41_13910; 5'/3'-nucleotidase: surE; 5'-nucleotidase / UDP-sugar diphosphatase: JLK41_05260.
  Nicotinamide D-ribonucleotide <=> NAD+. NAD+ + H2O <=> AMP + Nicotinamide D-ribonucleotide (R00103, EC 3.6.1.22, 3.6.1.9). Catalysed by NAD+ diphosphatase: nudC; nucleoside triphosphate diphosphatase: mazG.
  Nicotinamide D-ribonucleotide <=> NAD+. ATP + Nicotinamide D-ribonucleotide <=> Diphosphate + NAD+ (R00137, EC 2.7.7.1, 2.7.7.18). Catalysed by nicotinate-nucleotide adenylyltransferase: nadD; HTH-type transcriptional regulator, transcriptional repressor of NAD biosynthesis genes: JLK41_08035.
  Nicotinamide D-ribonucleotide <=> Nicotinate D-ribonucleotide. Nicotinamide D-ribonucleotide + H2O <=> Nicotinate D-ribonucleotide + Ammonia (R02322, EC 3.5.1.42). Catalysed by nicotinamide-nucleotide amidase: JLK41_17115.
  Nicotinamide-beta-riboside <=> Nicotinamide D-ribonucleotide. ATP + Nicotinamide-beta-riboside <=> ADP + Nicotinamide D-ribonucleotide (R02324, EC 2.7.1.22). Catalysed by HTH-type transcriptional regulator, transcriptional repressor of NAD biosynthesis genes: JLK41_08035.
  Deoxyuridine <=> dUMP. dUMP + H2O <=> Deoxyuridine + Orthophosphate (R02102, EC 3.1.3.5, 3.1.3.89). Catalysed by 5'-nucleotidase: JLK41_13910; 5'/3'-nucleotidase: surE; 5'-nucleotidase: JLK41_08960; 5'-nucleotidase / UDP-sugar diphosphatase: JLK41_05260.
  (R)-S-Lactoylglutathione <=> Methylglyoxal. (R)-S-Lactoylglutathione <=> Glutathione + Methylglyoxal (R02530, EC 4.4.1.5). Catalysed by lactoylglutathione lyase: gloA (JLK41_07255), gloA (JLK41_22955).
  beta-D-Fructose 6-phosphate <=> alpha-D-Glucose 6-phosphate. alpha-D-Glucose 6-phosphate <=> beta-D-Fructose 6-phosphate (R02740, EC 5.3.1.9). Catalysed by glucose-6-phosphate isomerase: pgi.
  3-Oxoacyl-[acyl-carrier protein] <=> (3R)-3-Hydroxyacyl-[acyl-carrier protein]. (3R)-3-Hydroxyacyl-[acyl-carrier protein] + NADP+ <=> 3-Oxoacyl-[acyl-carrier protein] + NADPH + H+ (R02767, EC 1.1.1.100). Catalysed by 3-oxoacyl-[acyl-carrier protein] reductase: JLK41_03920, JLK41_05765, JLK41_05845, JLK41_06025, fabG, JLK41_10880, JLK41_20380.
  (3R)-3-Hydroxyacyl-[acyl-carrier protein] <=> trans-2,3-Dehydroacyl-[acyl-carrier protein]. (3R)-3-Hydroxyacyl-[acyl-carrier protein] <=> trans-2,3-Dehydroacyl-[acyl-carrier protein] + H2O (R10208, EC 4.2.1.59). Catalysed by 3-hydroxyacyl-[acyl-carrier protein] dehydratase / trans-2-decenoyl-[acyl-carrier protein] isomerase: fabA; 3-hydroxyacyl-[acyl-carrier-protein] dehydratase: fabZ.
  UDP-N-acetylmuramoyl-L-alanine <=> UDP-N-acetylmuramoyl-L-alanyl-D-glutamate. ATP + UDP-N-acetylmuramoyl-L-alanine + D-Glutamate <=> ADP + Orthophosphate + UDP-N-acetylmuramoyl-L-alanyl-D-glutamate (R02783, EC 6.3.2.9). Catalysed by UDP-N-acetylmuramoylalanine--D-glutamate ligase: JLK41_04820.
  UDP-N-acetylmuramoyl-L-alanyl-gamma-D-glutamyl-L-lysine <=> UDPMurNAc(oyl-L-Ala-D-gamma-Glu-L-Lys-D-Ala-D-Ala). ATP + UDP-N-acetylmuramoyl-L-alanyl-gamma-D-glutamyl-L-lysine + D-Alanyl-D-alanine <=> ADP + Orthophosphate + UDPMurNAc(oyl-L-Ala-D-gamma-Glu-L-Lys-D-Ala-D-Ala) (R04573, EC 6.3.2.10). Catalysed by UDP-N-acetylmuramoyl-tripeptide--D-alanyl-D-alanine ligase: JLK41_04810.
  UDPMurNAc(oyl-L-Ala-D-gamma-Glu-L-Lys-D-Ala-D-Ala) <=> MurAc(oyl-L-Ala-D-gamma-Glu-L-Lys-D-Ala-D-Ala)-diphospho-undecaprenol. UDPMurNAc(oyl-L-Ala-D-gamma-Glu-L-Lys-D-Ala-D-Ala) + di-trans,poly-cis-Undecaprenyl phosphate <=> UMP + MurAc(oyl-L-Ala-D-gamma-Glu-L-Lys-D-Ala-D-Ala)-diphospho-undecaprenol (R05629, EC 2.7.8.13). Catalysed by phospho-N-acetylmuramoyl-pentapeptide-transferase: JLK41_04815.
  MurAc(oyl-L-Ala-D-gamma-Glu-L-Lys-D-Ala-D-Ala)-diphospho-undecaprenol <=> Undecaprenyl-diphospho-N-acetylmuramoyl-(N-acetylglucosamine)-L-alanyl-gamma-D-glutamyl-L-lysyl-D-alanyl-D-alanine. MurAc(oyl-L-Ala-D-gamma-Glu-L-Lys-D-Ala-D-Ala)-diphospho-undecaprenol + UDP-N-acetyl-alpha-D-glucosamine <=> Undecaprenyl-diphospho-N-acetylmuramoyl-(N-acetylglucosamine)-L-alanyl-gamma-D-glutamyl-L-lysyl-D-alanyl-D-alanine + UDP (R05662, EC 2.4.1.227). Catalysed by UDP-N-acetylglucosamine--N-acetylmuramyl-(pentapeptide) pyrophosphoryl-undecaprenol N-acetylglucosamine transferase: murG.
  XTP <=> Xanthosine 5'-phosphate. XTP + H2O <=> Xanthosine 5'-phosphate + Diphosphate (R02720, EC 3.6.1.66). Catalysed by XTP/dITP diphosphohydrolase: rdgB.
  Pantetheine <=> Pantetheine 4'-phosphate. ATP + Pantetheine <=> ADP + Pantetheine 4'-phosphate (R02971, EC 2.7.1.33). Catalysed by type III pantothenate kinase: JLK41_21735.
  UDP-N-acetylmuramoyl-L-alanine <=> UDP-N-acetylmuramate. ATP + UDP-N-acetylmuramate + L-Alanine <=> ADP + Orthophosphate + UDP-N-acetylmuramoyl-L-alanine (R03193, EC 6.3.2.8). Catalysed by UDP-N-acetylmuramate--alanine ligase: murC (JLK41_04835).
  1-(1-Alkenyl)-sn-glycero-3-phosphoethanolamine <=> sn-Glycero-3-phosphoethanolamine. 1-(1-Alkenyl)-sn-glycero-3-phosphoethanolamine + H2O <=> Aldehyde + sn-Glycero-3-phosphoethanolamine (R03415, EC 3.3.2.2). Catalysed by alkenylglycerophosphocholine hydrolase: JLK41_07675.
  2-Carboxy-2,5-dihydro-5-oxofuran-2-acetate <=> 2-Oxo-2,3-dihydrofuran-5-acetate. 2-Carboxy-2,5-dihydro-5-oxofuran-2-acetate <=> 2-Oxo-2,3-dihydrofuran-5-acetate + CO2 (R03470, EC 4.1.1.44). Catalysed by 4-carboxymuconolactone decarboxylase: JLK41_04445, JLK41_05310.
  3'-AMP <=> Adenosine. 3'-AMP + H2O <=> Adenosine + Orthophosphate (R01562, EC 3.1.3.6). Catalysed by 5'/3'-nucleotidase: surE.
  3'-UMP <=> Uridine. 3'-UMP + H2O <=> Uridine + Orthophosphate (R01877, EC 3.1.3.6). Catalysed by 5'/3'-nucleotidase: surE.
  Cyanate <=> Carbamate. Cyanate + H+ + HCO3- <=> CO2 + Carbamate (R03546, EC 4.2.1.104). Catalysed by cyanate lyase: cynS (JLK41_02665).
  Carbamate <=> Carbamoyl phosphate. ATP + Carbamate <=> ADP + Carbamoyl phosphate (R01395, EC 2.7.2.2, 6.3.5.5). Catalysed by carbamate kinase: arcC; carbamoyl-phosphate synthase large subunit: carB; carbamoyl-phosphate synthase small subunit: carA.
  Hydrogen selenide <=> Selenophosphoric acid. ATP + Hydrogen selenide + H2O <=> AMP + Selenophosphoric acid + Orthophosphate (R03595, EC 2.7.9.3). Catalysed by selenide, water dikinase: selD (JLK41_11590).
  Selenophosphoric acid <=> L-Selenocysteinyl-tRNA(Sec). L-Seryl-tRNA(Sec) + Selenophosphoric acid <=> L-Selenocysteinyl-tRNA(Sec) + Orthophosphate (R08219, EC 2.9.1.1). Catalysed by L-seryl-tRNA(Ser) seleniumtransferase: JLK41_03795.
  Glutaminyl-tRNA <=> L-Glutamine. ATP + L-Glutamine + tRNA(Gln) <=> AMP + Diphosphate + Glutaminyl-tRNA (R03652, EC 6.1.1.18). Catalysed by glutaminyl-tRNA synthetase: JLK41_10865.
  Phylloquinone <=> Phylloquinol. Phylloquinone + NADH + H+ <=> Phylloquinol + NAD+ (R03816, EC 1.6.5.2). Catalysed by NAD(P)H dehydrogenase (quinone): JLK41_08805, JLK41_19445; NAD(P)H dehydrogenase (quinone): wrbA.
  Glutaminyl-tRNA <=> L-Glutamyl-tRNA(Gln). Glutaminyl-tRNA + L-Glutamate + Orthophosphate + ADP <=> L-Glutamyl-tRNA(Gln) + L-Glutamine + ATP + H2O (R03905, EC 6.3.5.7). Catalysed by aspartyl-tRNA(Asn)/glutamyl-tRNA(Gln) amidotransferase subunit A: gatA (JLK41_04465); aspartyl-tRNA(Asn)/glutamyl-tRNA(Gln) amidotransferase subunit B: gatB (JLK41_04460); aspartyl-tRNA(Asn)/glutamyl-tRNA(Gln) amidotransferase subunit C: gatC (JLK41_04470).
  3'-CMP <=> Cytidine. 3'-CMP + H2O <=> Cytidine + Orthophosphate (R02370, EC 3.1.3.6). Catalysed by 5'/3'-nucleotidase: surE.
  2-Hydroxyglutarate <=> 2-Hydroxyglutaryl-CoA. Acetyl-CoA + 2-Hydroxyglutarate <=> Acetate + 2-Hydroxyglutaryl-CoA (R04000, EC 2.8.3.12). Catalysed by glutaconate CoA-transferase, subunit B: JLK41_05805.
  3-Hydroxyisovaleryl-CoA <=> 3-Methylcrotonyl-CoA. 3-Hydroxyisovaleryl-CoA <=> 3-Methylcrotonyl-CoA + H2O (R04137, EC 4.2.1.17). Catalysed by 3-hydroxyacyl-CoA dehydrogenase / enoyl-CoA hydratase / 3-hydroxybutyryl-CoA epimerase: JLK41_10780; 3-hydroxyacyl-CoA dehydrogenase / enoyl-CoA hydratase / 3-hydroxybutyryl-CoA epimerase / enoyl-CoA isomerase: fadB.
  (2S,3S)-3-Hydroxy-2-methylbutanoyl-CoA <=> 2-Methylacetoacetyl-CoA. (2S,3S)-3-Hydroxy-2-methylbutanoyl-CoA + NAD+ <=> 2-Methylacetoacetyl-CoA + NADH + H+ (R04203, EC 1.1.1.35). Catalysed by 3-hydroxyacyl-CoA dehydrogenase / enoyl-CoA hydratase / 3-hydroxybutyryl-CoA epimerase: JLK41_10780; 3-hydroxyacyl-CoA dehydrogenase / enoyl-CoA hydratase / 3-hydroxybutyryl-CoA epimerase / enoyl-CoA isomerase: fadB.
  (2S,3S)-3-Hydroxy-2-methylbutanoyl-CoA <=> 2-Methylbut-2-enoyl-CoA. (2S,3S)-3-Hydroxy-2-methylbutanoyl-CoA <=> 2-Methylbut-2-enoyl-CoA + H2O (R04204, EC 4.2.1.17). Catalysed by 3-hydroxyacyl-CoA dehydrogenase / enoyl-CoA hydratase / 3-hydroxybutyryl-CoA epimerase: JLK41_10780; 3-hydroxyacyl-CoA dehydrogenase / enoyl-CoA hydratase / 3-hydroxybutyryl-CoA epimerase / enoyl-CoA isomerase: fadB.
  2-Methylbut-2-enoyl-CoA <=> (S)-2-Methylbutanoyl-CoA. (S)-2-Methylbutanoyl-CoA + Acceptor <=> 2-Methylbut-2-enoyl-CoA + Reduced acceptor (R03172, EC 1.3.8.1, 1.3.8.7). Catalysed by butyryl-CoA dehydrogenase: JLK41_14025; acyl-CoA dehydrogenase: JLK41_02890, JLK41_10545, JLK41_11680, JLK41_17680.
  trans-3-Hydroxy-L-proline <=> 1-Pyrroline-2-carboxylate. trans-3-Hydroxy-L-proline <=> 1-Pyrroline-2-carboxylate + H2O (R04374, EC 4.2.1.77). Catalysed by trans-L-3-hydroxyproline dehydratase: JLK41_24670.
  Selenohomocysteine <=> L-Selenomethionine. Selenohomocysteine + 5-Methyltetrahydropteroyltri-L-glutamate <=> L-Selenomethionine + Tetrahydropteroyltri-L-glutamate (R09365, EC 2.1.1.13, 2.1.1.14). Catalysed by 5-methyltetrahydrofolate--homocysteine methyltransferase: metH; 5-methyltetrahydropteroyltriglutamate--homocysteine methyltransferase: metE.
  L-Selenomethionine <=> Selenomethionyl-tRNA(Met). ATP + L-Selenomethionine + tRNA(Met) <=> AMP + Diphosphate + Selenomethionyl-tRNA(Met) (R04773, EC 6.1.1.10). Catalysed by methionyl-tRNA synthetase: metG (JLK41_07305).
  Guanosine 3'-phosphate <=> Guanosine. Guanosine 3'-phosphate + H2O <=> Guanosine + Orthophosphate (R02148, EC 3.1.3.6). Catalysed by 5'/3'-nucleotidase: surE.
  Ethanol <=> Acetaldehyde. Ethanol + 2 Ferricytochrome c <=> 2 Ferrocytochrome c + Acetaldehyde + 2 H+ (R05198, EC 1.1.2.8). Catalysed by alcohol dehydrogenase (cytochrome c): JLK41_15365, exaA (JLK41_15395).
  trans-3-Chloroallyl aldehyde <=> trans-3-Chloro-2-propene-1-ol. trans-3-Chloro-2-propene-1-ol + NAD+ <=> trans-3-Chloroallyl aldehyde + NADH + H+ (R05233, EC 1.1.1.1). Catalysed by alcohol dehydrogenase: JLK41_01005; S-(hydroxymethyl)glutathione dehydrogenase / alcohol dehydrogenase: JLK41_17180; alcohol dehydrogenase, propanol-preferring: adhP.
  cis-3-Chloroallyl aldehyde <=> cis-3-Chloro-2-propene-1-ol. cis-3-Chloro-2-propene-1-ol + NAD+ <=> cis-3-Chloroallyl aldehyde + NADH + H+ (R05234, EC 1.1.1.1). Catalysed by alcohol dehydrogenase: JLK41_01005; S-(hydroxymethyl)glutathione dehydrogenase / alcohol dehydrogenase: JLK41_17180; alcohol dehydrogenase, propanol-preferring: adhP.
  Chloroacetaldehyde <=> 2-Chloroethanol. 2-Chloroethanol + 2 Ferricytochrome c <=> Chloroacetaldehyde + 2 Ferrocytochrome c + 2 H+ (R05285, EC 1.1.2.8). Catalysed by alcohol dehydrogenase (cytochrome c): JLK41_15365, exaA.
  D-Galactarate <=> 5-Dehydro-4-deoxy-D-glucarate. D-Galactarate <=> 5-Dehydro-4-deoxy-D-glucarate + H2O (R05608, EC 4.2.1.42). Catalysed by galactarate dehydratase: garD (JLK41_06380); L-talarate/galactarate dehydratase: JLK41_06330, JLK41_06340.
  Cobalt-precorrin 3 <=> Cobalt-precorrin 4. Cobalt-precorrin 3 + S-Adenosyl-L-methionine <=> Cobalt-precorrin 4 + S-Adenosyl-L-homocysteine (R05809, EC 2.1.1.131). Catalysed by cobalt-precorrin 5A hydrolase / cobalt-factor III methyltransferase / precorrin-3B C17-methyltransferase: cobJ.
  L-Allothreonine <=> Glycine. L-Allothreonine <=> Glycine + Acetaldehyde (R06171, EC 4.1.2.48). Catalysed by threonine aldolase: ltaE, JLK41_22585.
  FADH2 <=> FAD. FADH2 + NAD+ <=> FAD + NADH + H+ (R09748, EC 1.5.1.36). Catalysed by 4-hydroxyphenylacetate 3-hydroxylase, reductase component: JLK41_06170.
  Reduced riboflavin <=> Riboflavin. Reduced riboflavin + NAD+ <=> Riboflavin + NADH + H+ (R09750, EC 1.5.1.36). Catalysed by 4-hydroxyphenylacetate 3-hydroxylase, reductase component: JLK41_06170.
  Linamarin <=> Acetone cyanohydrin. Linamarin + H2O <=> Acetone cyanohydrin + beta-D-Glucose (R10040, EC 3.2.1.21). Catalysed by beta-glucosidase: bglX.
  (S)-2-Aminobutanoate <=> 2-Oxobutanoate. (S)-2-Aminobutanoate + 2-Oxoglutarate <=> 2-Oxobutanoate + L-Glutamate (R10991, EC 2.6.1.42). Catalysed by branched-chain amino acid aminotransferase: JLK41_02785.
  (S)-2-Aminobutanoate <=> gamma-L-Glutamyl-L-2-aminobutyrate. ATP + L-Glutamate + (S)-2-Aminobutanoate <=> ADP + Orthophosphate + gamma-L-Glutamyl-L-2-aminobutyrate (R10993, EC 6.3.2.2). Catalysed by glutamate---cysteine ligase: JLK41_01730.
  gamma-L-Glutamyl-L-2-aminobutyrate <=> Ophthalmate. ATP + gamma-L-Glutamyl-L-2-aminobutyrate + Glycine <=> ADP + Orthophosphate + Ophthalmate (R10994, EC 6.3.2.3). Catalysed by glutathione synthase: gshB.
  H. pylori KDO2-lipid IVA <=> Stearoyl-KDO2-lipid IVA. Octadecanoyl-[acyl-carrier protein] + H. pylori KDO2-lipid IVA <=> Stearoyl-KDO2-lipid IVA + Acyl-carrier protein (R12193, EC 2.3.1.-). Catalysed by Kdo2-lipid IVA lauroyltransferase/acyltransferase: JLK41_00085, JLK41_06460.
  Acyl-[acyl-carrier protein] <=> Acyl phosphate. Acyl-[acyl-carrier protein] + Orthophosphate <=> Acyl phosphate + Acyl-carrier protein (R12240, EC 2.3.1.274). Catalysed by phosphate acyltransferase: plsX (JLK41_08395).
  Daidzin <=> Daidzein. Daidzin + H2O <=> Daidzein + beta-D-Glucose (R13051, EC 3.2.1.21). Catalysed by beta-glucosidase: bglX.
  Acyl-[acyl-carrier protein] + Malonyl-[acyl-carrier protein] <=> 3-Oxoacyl-[acyl-carrier protein] + CO2 + Acyl-carrier protein (R02768, EC 2.3.1.179, 2.3.1.41). Catalysed by 3-oxoacyl-[acyl-carrier-protein] synthase I: fabB; 3-oxoacyl-[acyl-carrier-protein] synthase II: fabF.

Other genes on the map
  ccoN (JLK41_10710): cytochrome-c oxidase, cbb3-type subunit I [K00404; EC 7.1.1.9]
  ccoN (JLK41_10730): cytochrome-c oxidase, cbb3-type subunit I [K00404; EC 7.1.1.9]
  ccoN (JLK41_17555): cytochrome-c oxidase, cbb3-type subunit I [K00404; EC 7.1.1.9]
  ccoO (JLK41_10705): cytochrome c oxidase cbb3-type subunit II [K00405]
  ccoO (JLK41_10725): cytochrome c oxidase cbb3-type subunit II [K00405]
  ccoP (JLK41_10695): cytochrome c oxidase cbb3-type subunit III [K00406]
  ccoP (JLK41_10715): cytochrome c oxidase cbb3-type subunit III [K00406]
  JLK41_10700: CcoQ/FixQ family Cbb3-type cytochrome c oxidase assembly chaperone [K00407]
  petA (JLK41_04730): ubiquinol-cytochrome c reductase iron-sulfur subunit [K00411; EC 7.1.1.8]
  cydX (JLK41_11110): cytochrome bd-I oxidase subunit CydX [K00424; EC 7.1.1.7]
  JLK41_23540: acyl-CoA desaturase [K00507; EC 1.14.19.1]
  atpB (JLK41_25265): F-type H+-transporting ATPase subunit a [K02108]
  atpE (JLK41_25260): F-type H+-transporting ATPase subunit c [K02110]
  atpA (JLK41_25245): F0F1 ATP synthase subunit alpha [K02111; EC 7.1.2.2, 7.2.2.1]
  atpD (JLK41_25235): F0F1 ATP synthase subunit beta [K02112; EC 7.1.2.2, 7.2.2.1]
  atpG (JLK41_25240): F-type H+-transporting ATPase subunit gamma [K02115]
  ctaD (JLK41_00560): cytochrome c oxidase subunit I [K02274; EC 7.1.1.9]
  coxB (JLK41_00555): cytochrome c oxidase subunit II [K02275; EC 7.1.1.9]
  JLK41_00570: cytochrome c oxidase subunit 3 [K02276; EC 7.1.1.9]
  cyoC (JLK41_07855): cytochrome o ubiquinol oxidase subunit III [K02299]
  cyoD (JLK41_07860): cytochrome o ubiquinol oxidase subunit IV [K02300]
  waaC (JLK41_02795): lipopolysaccharide heptosyltransferase I [K02841; EC 2.4.99.23]
  waaF (JLK41_02790): lipopolysaccharide heptosyltransferase II [K02843; EC 2.4.99.24]
  rfaP (JLK41_02805): lipopolysaccharide core heptose(I) kinase RfaP [K02848; EC 2.7.1.235]
  JLK41_04800: penicillin-binding protein 2 [K03587; EC 3.4.16.4]
  mtgA (JLK41_22745): monofunctional biosynthetic peptidoglycan transglycosylase [K03814; EC 2.4.99.28]
  JLK41_04070: NAD(P)/FAD-dependent oxidoreductase [K03885; EC 1.6.5.9]
  JLK41_13395: FAD-dependent oxidoreductase [K03885; EC 1.6.5.9]
  mrcB (JLK41_19815): penicillin-binding protein 1B [K05365; EC 2.4.99.28, 3.4.16.4]
  JLK41_02590: penicillin-binding protein 1A [K05366; EC 2.4.99.28, 3.4.16.4]
  pbpC (JLK41_03750): peptidoglycan glycosyltransferase PbpC [K05367; EC 2.4.99.28]
  mrdA (JLK41_21050): penicillin-binding protein 2 [K05515; EC 3.4.16.4]
  JLK41_21030: D-alanyl-D-alanine carboxypeptidase [K07258; EC 3.4.16.4]
  dacB (JLK41_17075): D-alanyl-D-alanine carboxypeptidase/D-alanyl-D-alanine-endopeptidase [K07259; EC 3.4.16.4, 3.4.21.-]
  JLK41_16410: lysine N(6)-hydroxylase/L-ornithine N(5)-oxygenase family protein [K10531; EC 1.14.13.195, 1.14.13.196]
  JLK41_17530: AGE family epimerase/isomerase [K18479; EC 5.3.1.31]
  JLK41_03455: fatty acid desaturase [K22769; EC 1.14.19.-]

Modules complete in this genome
  Valine/isoleucine biosynthesis, pyruvate => valine / 2-oxobutanoate => isoleucine (M00019)
  Serine biosynthesis, glycerate-3P => serine (M00020)
  Cysteine biosynthesis, serine => cysteine (M00021)
  Shikimate pathway, phosphoenolpyruvate + erythrose-4P => chorismate (M00022)
  Tryptophan biosynthesis, chorismate => tryptophan (M00023)
  Phenylalanine biosynthesis, chorismate => phenylpyruvate => phenylalanine (M00024)
  Riboflavin biosynthesis, plants and bacteria, GTP => riboflavin/FMN/FAD (M00125)
  Tetrahydrofolate biosynthesis, GTP => THF (M00126)
  Histidine biosynthesis, PRPP => histidine (M00026)
  Ornithine biosynthesis, glutamate => ornithine (M00028)
  De novo purine biosynthesis, PRPP + glutamine => IMP (M00048)
  Adenine ribonucleotide biosynthesis, IMP => ADP,ATP (M00049)
  Guanine ribonucleotide biosynthesis, IMP => GDP,GTP (M00050)
  Pyrimidine ribonucleotide biosynthesis, UMP => UDP/UTP,CDP/CTP (M00052)
  Cytochrome c oxidase, cbb3-type (M00156)
  Deoxyribonucleotide biosynthesis, ADP/GDP/CDP/UDP => dATP/dGTP/dCTP/dUTP (M00053)
  Tyrosine biosynthesis, chorismate => arogenate => tyrosine (M00040)
  beta-Oxidation, acyl-CoA synthesis (M00086)
  CMP-KDO biosynthesis, ribulose-5P => CMP-KDO (M00063)
  Cytochrome bd ubiquinol oxidase (M00153)
  Tyrosine degradation, tyrosine => homogentisate (M00044)
  Histidine degradation, histidine => N-formiminoglutamate => glutamate (M00045)
  NADH:quinone oxidoreductase, prokaryotes (M00144)
  Succinate dehydrogenase, prokaryotes (M00149)
  Citrate cycle, first carbon oxidation, oxaloacetate => 2-oxoglutarate (M00010)
  Citrate cycle, second carbon oxidation, 2-oxoglutarate => oxaloacetate (M00011)
  Glycolysis, core module involving three-carbon compounds (M00002)
  Gluconeogenesis, oxaloacetate => fructose-6P (M00003)
  PRPP biosynthesis, ribose-5P => PRPP (M00005)
  NAD biosynthesis, aspartate => quinolinate => NAD (M00115)
  Ubiquinone biosynthesis, prokaryotes, chorismate (+ polyprenyl-PP) => ubiquinol (M00117)
  Glutathione biosynthesis, glutamate => glutathione (M00118)
  Pentose phosphate pathway, non-oxidative phase, fructose-6P => ribose-5P (M00007)
  Entner-Doudoroff pathway, glucose-6P => glyceraldehyde-3P + pyruvate (M00008)
  Citrate cycle (TCA cycle, Krebs cycle) (M00009)
  Proline biosynthesis, glutamate => proline (M00015)
  Lysine biosynthesis, succinyl-DAP pathway, aspartate => lysine (M00016)
  Threonine biosynthesis, aspartate => homoserine => threonine (M00018)
  Coenzyme A biosynthesis, pantothenate => CoA (M00120)
  Heme biosynthesis, plants and bacteria, glutamate => heme (M00121)
  Cobalamin biosynthesis, cobyrinate a,c-diamide => cobalamin (M00122)
  Biotin biosynthesis, pimeloyl-ACP/CoA => biotin (M00123)
  Pyridoxal phosphate biosynthesis, erythrose-4P => pyridoxal-P (M00124)
  Assimilatory sulfate reduction, sulfate => H2S (M00176)
  Denitrification, nitrate => nitrogen (M00529)
  Homoprotocatechuate degradation, homoprotocatechuate => 2-oxohept-3-enedioate (M00533)
  Cytochrome bc1 complex respiratory unit (M00151)
  Cytochrome c oxidase, prokaryotes (M00155)
  UDP-Glc biosynthesis, Glc => UDP-Glc (M00549)
  Betaine biosynthesis, choline => betaine (M00555)
  Glycine cleavage system (M00621)
  Cytochrome o ubiquinol oxidase (M00417)
  Dissimilatory nitrate reduction, nitrate => ammonia (M00530)
  Isoleucine biosynthesis, threonine => 2-oxobutanoate => isoleucine (M00570)
  Pimeloyl-ACP biosynthesis, BioC-BioH pathway, malonyl-ACP => pimeloyl-ACP (M00572)
  F-type ATPase, prokaryotes and chloroplasts (M00157)
  Phosphate acetyltransferase-acetate kinase pathway, acetyl-CoA => acetate (M00579)
  Leucine biosynthesis, 2-oxoisovalerate => 2-oxoisocaproate (M00432)
  Fatty acid biosynthesis, elongation (M00083)
  Pyruvate oxidation, pyruvate => acetyl-CoA (M00307)
  beta-Oxidation (M00087)
  Phosphatidylethanolamine (PE) biosynthesis, PA => PS => PE (M00093)
  Arginine biosynthesis, ornithine => arginine (M00844)
  Siroheme biosynthesis, glutamyl-tRNA => siroheme (M00846)
  dTDP-L-Rha biosynthesis, Glc-1P => dTDP-L-Rha (M00793)
  Arginine succinyltransferase pathway, arginine => glutamate (M00879)
  Lipoic acid biosynthesis, plants and bacteria, octanoyl-ACP => dihydrolipoyl-E2/H (M00881)
  Molybdenum cofactor biosynthesis, GTP => molybdenum cofactor (M00880)
  Pyrimidine deoxyribonucleotide biosynthesis, UDP => dTTP (M00938)
  Betaine degradation, bacteria, betaine => pyruvate (M00975)
  Proline degradation, proline => glutamate (M00970)
  Guanine ribonucleotide degradation, GMP => Urate (M00959)
  UDP-GlcNAc biosynthesis, prokaryotes, Fru-6P => UDP-GlcNAc (M00909)
  Adenine ribonucleotide degradation, AMP => Urate (M00958)
  Ectoine degradation, ectoine => aspartate (M00919)
  UDP-MurNAc biosynthesis, Fru-6P => UDP-MurNAc (M00995)
  GDP-DDmanHep biosynthesis, sedoheptulose-7P => GDP-DDmanHep (M01028)
  PreQ1 biosynthesis, GTP => 7-Aminomethyl-7-deazaguanine (M00988)
  UDP-MurNAc biosynthesis, anhMurNAc => UDP-MurNAc (M00996)
  Methylcitrate cycle (M00982)
  GDP-Man biosynthesis, Fru-6P => GDP-Man (M01000)

Related pathways
  Glycolysis / Gluconeogenesis; Citrate cycle (TCA cycle); Pentose phosphate pathway; Pentose and glucuronate interconversions; Fructose and mannose metabolism; Galactose metabolism; Ascorbate and aldarate metabolism; Fatty acid biosynthesis; Fatty acid degradation; Ubiquinone and other terpenoid-quinone biosynthesis; Oxidative phosphorylation; Arginine biosynthesis; Purine metabolism; Pyrimidine metabolism; Alanine, aspartate and glutamate metabolism; Glycine, serine and threonine metabolism; Monobactam biosynthesis; Cysteine and methionine metabolism; Valine, leucine and isoleucine degradation; Valine, leucine and isoleucine biosynthesis; Lysine biosynthesis; Lysine degradation; Arginine and proline metabolism; Carbapenem biosynthesis; Histidine metabolism; Tyrosine metabolism; Phenylalanine metabolism; Benzoate degradation; Tryptophan metabolism; Phenylalanine, tyrosine and tryptophan biosynthesis; Novobiocin biosynthesis; beta-Alanine metabolism; Taurine and hypotaurine metabolism; Phosphonate and phosphinate metabolism; Selenocompound metabolism; Cyanoamino acid metabolism; D-Amino acid metabolism; Glutathione metabolism; Starch and sucrose metabolism; Amino sugar and nucleotide sugar metabolism; Streptomycin biosynthesis; Polyketide sugar unit biosynthesis; Acarbose and validamycin biosynthesis; Lipopolysaccharide biosynthesis; O-Antigen nucleotide sugar biosynthesis; Exopolysaccharide biosynthesis; Peptidoglycan biosynthesis; Teichoic acid biosynthesis; Glycerolipid metabolism; Inositol phosphate metabolism; Glycerophospholipid metabolism; Ether lipid metabolism; alpha-Linolenic acid metabolism; Pyruvate metabolism; Chloroalkane and chloroalkene degradation; Naphthalene degradation; Aminobenzoate degradation; Glyoxylate and dicarboxylate metabolism; Nitrotoluene degradation; Propanoate metabolism; Styrene degradation; Butanoate metabolism; C5-Branched dibasic acid metabolism; One carbon pool by folate; Methane metabolism; Carbon fixation by Calvin cycle; Other carbon fixation pathways; Thiamine metabolism; Riboflavin metabolism; Vitamin B6 metabolism; Nicotinate and nicotinamide metabolism; Pantothenate and CoA biosynthesis; Biotin metabolism; Lipoic acid metabolism; Folate biosynthesis; Atrazine degradation; Porphyrin metabolism; Terpenoid backbone biosynthesis; Limonene degradation; Pinene, camphor and geraniol degradation; Nitrogen metabolism; Sulfur metabolism; Caprolactam degradation; Degradation of flavonoids; Steroid degradation; Biosynthesis of various plant secondary metabolites; Biosynthesis of unsaturated fatty acids; Biosynthesis of siderophore group nonribosomal peptides; Biosynthesis of vancomycin group antibiotics
